A KEGG organism pathway
Organism: Shewanella sp. H8 (Prokaryotes > Bacteria > other Gammaproteobacteria > Shewanella)
The steps and any description are KEGG's general ones. This genome's genes are matched to them by orthology.

Genes:
* ABIS04_06745: D-alanine--D-alanine ligase [K01921; EC 6.3.2.4]
* alr (ABIS04_16445): (GenBank) alanine racemase [K01775; EC 5.1.1.1]
* murF (ABIS04_00585): (GenBank) UDP-N-acetylmuramoyl-tripeptide--D-alanyl-D-alanine ligase [K01929; EC 6.3.2.10]
* mraY (ABIS04_00590): (GenBank) phospho-N-acetylmuramoyl-pentapeptide-transferase [K01000; EC 2.7.8.13]
* murG (ABIS04_00605): (GenBank) undecaprenyldiphospho-muramoylpentapeptide beta-N-acetylglucosaminyltransferase [K02563; EC 2.4.1.227]

This pathway is Vancomycin resistance - Shewanella sp. H8.
KEGG pathway sheh01502
Class: Human Diseases > Drug resistance: antimicrobial

Vancomycin (VCM) is a glycopeptide antibiotic agent that inhibits the synthesis of peptidolgycan in the production of bacterial cell walls. It is active in most Gram-positive bacteria and acts by binding to the D-Ala-D-Ala C-terminus of pentapeptide, thus blocking the addition of subunits to the peptidoglycan backbone. The resistance to VCM was first described among enterococci in the late 1980s in Europe. Subsequently, vancomycin-resistant enteococci (VRE) have been observed in many countries. The genes encoding resistance are carried on plasmids that can tranfer themselves from cell to cell and on tranponsons that can jump from plamids to the chromosome. Up to now, at least six resistance operon types are characterized, namely VanA, VanB, VanC, VanD, VanE and VanG. The VanA and VanB operons are detected on plasmids or in the chromosome, whereas the rest are found in the chromosome. In addition, Streptomyces, which is non-pathogenic, non-glycopeptide-producing actinomycete, also shows high-level resistance to VCM. In Streptomyces, novel genes (vanK and vanJ) are characterized with no counterparts found in the resistance clusters of pathogenic bacteria. The expression of vancomycin resistance pathway is induced by the VanS-VanR two component system, and D-Ala-D-Lac or D-Ala-D-Ser dipsipeptides are formed in place of D-Ala-D-Ala dipeptide. Thus, VCM cannot bind to pentadepsipeptide[D-Lac] or pentadepsipeptide[D-Ser]. The D-Ala-D-Lac variation shows high levels of resistance to VCM, especially in VanA type, wheras the D-Ala-D-Ser variation shows low levels of resistance. The modified pepidoglycan can interact with cross-linking enzymes (PBPs), thus cell wall is successfully formed.
